One subsystem of AGORA2 Acinetobacter radioresistens SK82, a genome-scale metabolic model of Acinetobacter radioresistens SK82, version 2.01: 21 reactions and 48 genes.

- Aminoacetaldehyde + H2O + NAD+ <=> Glycine + 2 H+ + NADH in the cytosol. aldehyde dehydrogenase (aminoacetaldehyde, nad[c]) (EC 1.2.1.3), encoded by ACIRA0001_RS00855 or ACIRA0001_RS06165 or WP_005015219.1 or ACIRA0001_RS05605 or DOM24_RS08705 [WP_005019648.1] or ACIRA0001_RS13490 or WP_001040544.1 or WP_005019918.1 or ACIRA0001_RS02050.
- Acetate + ATP <=> Acetyl phosphate + ADP in the cytosol. acetate kinase (EC 2.7.2.1), encoded by ACIRA0001_RS15125 or DOM24_RS02040 [WP_005016542.1].
- Acetyl-CoA + phosphate <=> Acetyl phosphate + CoA in the cytosol. phosphotransacetylase (EC 2.3.1.8), encoded by ACIRA0001_RS15130 or WP_005023366.1.
- (R)-Acetoin <=> (S)-Acetoin in the cytosol. (R)-Acetoin racemase, encoded by ACIRA0001_RS01365 or WP_005018601.1.
- CO2 + NADH + Succinyl-CoA => 2-Oxoglutarate + CoA + NAD+ in the cytosol. 2-Oxogluterate synthase (EC 1.2.4.2, 1.8.1.4, 2.3.1.61), encoded by ACIRA0001_RS04100 or ACIRA0001_RS04110 or ACIRA0001_RS04105.
- D-Glyceraldehyde + H+ + NADH <=> Glycerol + NAD+ in the cytosol. alcohol dehydrogenase (glycerol) (EC 1.1.1.1), encoded by ACIRA0001_RS06180 or WP_005015450.1 or WP_005404268.1 or mdh [WP_005019926.1] or WP_005015408.1 or ACIRA0001_RS00140 or WP_005017676.1 or DOM24_RS03275 [WP_005015831.1] or ACIRA0001_RS03890 or WP_005015467.1 or ACIRA0001_RS06290 or WP_005019968.1.
- 2 Ferricytochrome c + L-lactate => 2 Ferrocytochrome C + 2 H+ + Pyruvate in the cytosol. L-Lactate dehydrogenase, irreversible, encoded by ACIRA0001_RS11340.
- 2-Oxobutanoate + H+ + Pyruvate => (S)-2-Aceto-2-hydroxybutanoate + CO2 in the cytosol. 2-aceto-2-hydroxybutanoate synthase (EC 2.2.1.6), encoded by DOM24_RS02315 [WP_005016394.1].
- Propanal + Pyruvate <=> 4-Hydroxy-2-oxohexanoate in the cytosol. 4-hydroxy-2-oxohexanoate pyruvate-lyase (propanal-forming), encoded by ACIRA0001_RS15590 or WP_005016820.1.
- D-lactate + NAD+ <=> H+ + NADH + Pyruvate in the cytosol. D-Lactate Dehydrogenase (EC 1.1.1.28), encoded by (WP_005019197.1 or ACIRA0001_RS11335) or (ACIRA0001_RS11335 or WP_005019197.1).
- H+ + Pyruvate => Acetaldehyde + CO2 in the cytosol. pyruvate decarboxylase (EC 4.1.1.1), encoded by (ACIRA0001_RS01645 or WP_005404883.1) or (WP_005404883.1 or ACIRA0001_RS01645).
- Acetaldehyde + CoA + NAD+ <=> Acetyl-CoA + H+ + NADH in the cytosol. acetaldehyde dehydrogenase (acetylating) (EC 1.2.1.10), encoded by WP_005016823.1.
- Acetyl-CoA + Carboxybiotin-carboxyl-carrier protein => Holocarboxylase (biotin covalent bound to Lys residue of apoC) + Malonyl-CoA in the cytosol. Acetyl-CoA:carbon-dioxide ligase (ADP-forming) (EC 6.4.1.2), encoded by ACIRA0001_RS13580 and ACIRA0001_RS06760.
- L-lactate + Ubiquinone-8 => Pyruvate + Ubiquinol-8 in the cytosol. L-Lactate dehydrogenase (ubiquinone) (EC 1.1.2.3), encoded by ACIRA0001_RS11340.
- L-lactate + Menaquinone 8 => Menaquinol 8 + Pyruvate in the cytosol. L-Lactate dehydrogenase (menaquinone) (EC 1.1.2.3), encoded by ACIRA0001_RS11340.
- L-malate + NADP+ => CO2 + NADPH + Pyruvate in the cytosol. Malic Enzyme (NADP) (EC 1.1.1.40), encoded by ACIRA0001_RS01825.
- CO2 + H2O + Phosphoenolpyruvate => H+ + Oxaloacetate + phosphate in the cytosol. phosphoenolpyruvate carboxylase (EC 4.1.1.31), encoded by WP_005017643.1 or ACIRA0001_RS00070.
- 2 Ferricytochrome c + D-lactate => 2 Ferrocytochrome C + 2 H+ + Pyruvate in the cytosol. D-Lactate dehydrogenase irreversible (EC 1.1.2.4, 1.1.2.5), encoded by WP_005019197.1 or ACIRA0001_RS11335.
- H2O + (R)-S-lactoylglutathionate(1-) => Reduced glutathione + H+ + D-lactate in the cytosol. Hydroxyacylglutathione Hydrolase (EC 3.1.2.6), encoded by WP_005014874.1 or ACIRA0001_RS07110.
- Reduced glutathione + methylglyoxal => (R)-S-lactoylglutathionate(1-) in the cytosol. Lactoylglutathione Lyase (EC 4.4.1.5), encoded by ACIRA0001_RS00570 or gloA [WP_005015008.1].
- D-lactate + Ubiquinone-8 => Pyruvate + Ubiquinol-8 in the cytosol. D-lactate dehydrogenase (EC 1.1.2.4), encoded by ACIRA0001_RS11335 or WP_005019197.1.

Subsystem: Pyruvate metabolism